A KEGG organism pathway
Organism: Acetobacter ghanensis (Prokaryotes > Bacteria > Alphaproteobacteria > Acetobacter)
Derived from the reference map by orthology, which does not show that the pathway is active here.
Only part of this genome's gene assignments is listed here.

[Reactions]
* epsilon-Caprolactone => 6-Hydroxyhexanoic acid. epsilon-Caprolactone + H2O <=> 6-Hydroxyhexanoic acid (R03751, EC 3.1.1.17). Catalysed by gluconolactonase: AGA_1115.
* 1-Hydroxymethylnaphthalene => 1-Naphthaldehyde. 1-Hydroxymethylnaphthalene + NAD+ <=> 1-Naphthaldehyde + NADH + H+ (R06917, EC 1.1.1.1). Catalysed by S-(hydroxymethyl)glutathione dehydrogenase / alcohol dehydrogenase: frmA (AGA_1745), adhC (AGA_1P118), adhC (AGA_1P166).
* (2-Naphthyl)methanol => 2-Naphthaldehyde. (2-Naphthyl)methanol + NAD+ <=> 2-Naphthaldehyde + NADH + H+ (R06927, EC 1.1.1.1). Catalysed by S-(hydroxymethyl)glutathione dehydrogenase / alcohol dehydrogenase: frmA, adhC.

Name of this pathway: Degradation of aromatic compounds - Acetobacter ghanensis
KEGG pathway aghn01220
Class: Pathway map
